Path2Models BMID000000140731: Inositol phosphate metabolism
Organism: Mycoplasma synoviae (strain 53)
1 reaction and 2 genes.
The model assigns no subsystems; reactions are grouped by the KEGG pathway of their KEGG reaction, so a group may be only a fragment of its pathway. Arrows are two-way because the pipeline did not curate directions.

1. D-glyceraldehyde-3-phosphate aldose-ketose-isomerase (MNXR5115_i), EC 5.3.1.1
   glycerone phosphate <=> D-glyceraldehyde 3-phosphate  (intracellular)
   Genes: MS53_0486 or MetaCyc_GH37_495_MONOMER
   KEGG R01015